371601.0 (lanl/friendlyNets), a genome-scale metabolic model of Bacteroides xylanisolvens: subsystems with one or two reactions
The model file names no subsystems; reactions are grouped by the subsystem or pathway that their identifiers have in BiGG, VMH, KEGG or MetaCyc, so a group may be only a fragment of its pathway.

1. D-arabinose-5-phosphate aldose-ketose-isomerase, EC 5.3.1.13
   D-Arabinose5-phosphate <-> D-Ribulose5-phosphate  (cytosol)
   Genes: UYI74711.1
Subsystem: superpathway of (Kdo)2-lipid A biosynthesis

1. D-arabinose aldose-ketose-isomerase, EC 5.3.1.3
   D-Arabinose <-> D-Ribulose  (cytosol)
   Genes: UYI75181.1 or UYI76642.1
Subsystem: D-arabinose degradation II

1. ATP:acetate phosphotransferase, EC 2.7.2.1, 2.7.2.15
   ATP + Acetate <-> Acetylphosphate + ADP  (cytosol)
   Genes: UYI74251.1
2. acetyl-CoA:phosphate acetyltransferase, EC 2.3.1.8
   Phosphate + Acetyl-CoA <-> CoA + Acetylphosphate  (cytosol)
   Genes: UYI74252.1
Subsystem: Taurine and hypotaurine metabolism

1. 2-deoxy-D-gluconate 3-dehydrogenase, EC 1.1.1.125
   2-Deoxy-D-gluconate + NAD <-> 3-Dehydro-2-deoxy-D-gluconate + NADH + H+  (cytosol)
   Genes: UYI74776.1
Subsystem: 2-deoxy-D-glucose 6-phosphate degradation

1. Spermidine acetyltransferase, EC 2.3.1.57
   Spermidine + Acetyl-CoA -> N1-Acetylspermidine + CoA + H+  (cytosol)
   Genes: UYI72622.1
Subsystem: spermine and spermidine degradation I

1. 1D-myo-Inositol 1-phosphate phosphohydrolase, EC 3.1.3.25
   Inositol 1-phosphate + H2O -> L-Inositol + Phosphate  (cytosol)
   Genes: UYI75225.1
2. 1D-myo-Inositol 4-phosphate phosphohydrolase, EC 3.1.3.25
   Inositol 4-phosphate + H2O -> Phosphate + L-Inositol  (cytosol)
   Genes: UYI75225.1
Subsystem: Inositol phosphate metabolism

1. UDP-N-acetyl-D-mannosamine:N-acetyl-beta-D-glucosaminyldiphosphoundecaprenol beta-1,4-N-acetylmannosaminyltransferase, EC 2.4.1.187
   UDP-N-acetyl-D-mannosamine + Undecaprenyl diphospho N-acetyl-glucosamine <-> N-Acetyl-beta-D-mannosaminyl-1,4-N-acetyl-D- glucosaminyldiphosphoundecaprenol + UDP  (cytosol)
   Genes: UYI76567.1 or UYI76974.1 or UYI73031.1
Subsystem: poly(ribitol phosphate) wall teichoic acid biosynthesis I (B. subtilis)

1. L-Aspartate-4-semialdehyde hydro-lyase (adding pyruvate and cyclizing), EC 4.2.1.52
   L-Aspartate4-semialdehyde + Pyruvate -> Dihydrodipicolinate + 2 H2O + H+  (cytosol)
   Genes: UYI72417.1 or UYI75201.1
Subsystem: L-lysine biosynthesis I

1. Sedoheptulose 1,7-bisphosphate D-glyceraldehyde-3-phosphate-lyase, EC 4.1.2.-, 4.1.2.13
   Sedoheptulose 1,7-bisphosphate <-> D-Erythrose4-phosphate + Glycerone-phosphate  (cytosol)
   Genes: UYI76244.1 or UYI76383.1 or UYI76203.1
2. D-Fructose 6-phosphate:D-glyceraldehyde-3-phosphate glycolaldehyde transferase, EC 2.2.1.1
   D-fructose-6-phosphate + Glyceraldehyde3-phosphate <-> D-Xylulose5-phosphate + D-Erythrose4-phosphate  (cytosol)
   Genes: UYI73081.1
Subsystem: Carbon fixation in photosynthetic organisms

1. Acylamide aminohydrolase, EC 3.5.1.4
   Benzamide + H2O -> Benzoate + NH3  (cytosol)
   Genes: UYI72387.1
2. 4-Nitrophenyl phosphate phosphohydrolase, EC 3.1.3.1, 3.1.3.2, 3.1.3.41
   4-Nitrophenyl phosphate + H2O -> PNP + Phosphate  (cytosol)
   Genes: UYI74869.1 or UYI73565.1 or UYI74236.1
Subsystem: Aminobenzoate degradation

1. ATP:lipoate adenylyltransferase, EC 2.7.7.63
   Lipoate + ATP -> Lipoyl-AMP + PPi  (cytosol)
   Genes: UYI73118.1
2. ATP:lipoate adenylyltransferase, EC 2.7.7.63
   (R)-Lipoic acid + ATP -> PPi + Lipoyl-AMP  (cytosol)
   Genes: UYI73118.1
Subsystem: Lipoic acid metabolism

1. Superoxide:superoxide oxidoreductase, EC 1.15.1.1
   O2 + H2O2 -> 2 O2- + 2 H+  (cytosol)
   Genes: UYI77058.1
Subsystem: superoxide radicals degradation

1. Choline sulfate sulfohydrolase, EC 3.1.6.6
   Choline sulfate + H2O -> Sulfate + H+ + Choline  (cytosol)
   Genes: UYI75094.1 or UYI74470.1
Subsystem: choline-O-sulfate degradation

1. L-Lysine 2,3-aminomutase, EC 5.4.3.2
   L-Lysine <-> L-beta-Lysine  (cytosol)
   Genes: UYI73475.1
2. 6-Amino-2-oxohexanoate cyclation
   2-Oxo-6-aminocaproate -> delta1-Piperideine-2-carboxylate + H2O + H+  (cytosol)
Subsystem: Lysine degradation

1. Farnesyl diphosphate:Isopentenyl diphosphate farnesyl cistransferase, EC 2.5.1.-
   Isopentenyldiphosphate + Farnesyldiphosphate -> trans,trans,cis-Geranylgeranyl diphosphate + PPi + H+  (cytosol)
   Genes: UYI74155.1
Subsystem: rubber biosynthesis

1. rxn02527, EC 1.1.1.-
   Butanal + NADH + H+ <-> n-Butanol + NAD  (cytosol)
   Genes: UYI76366.1
2. Acetoacetate:CoA ligase (AMP-forming), EC 6.2.1.16
   ATP + CoA + Acetoacetate -> Acetoacetyl-CoA + PPi + AMP + H+  (cytosol)
   Genes: UYI72798.1 or UYI75768.1 or UYI74427.1 or UYI75256.1 or UYI76900.1
Subsystem: Butanoate metabolism

1. L-cysteinylglycine dipeptidase, EC 3.4.11.1, 3.4.11.2, 3.4.11.23
   H2O + Cys-Gly <-> Glycine + L-Cysteine  (cytosol)
   Genes: UYI77023.1 or UYI77023.1 or UYI75356.1 or UYI76861.1
2. Glutathione:hydrogen-peroxide oxidoreductase, EC 1.11.1.9
   2 GSH + H2O2 -> Oxidized glutathione + 2 H2O  (cytosol)
   Genes: UYI73876.1
Subsystem: Glutathione metabolism

1. rxn11040, EC 1.1.1.343, 1.1.1.44
   6-Phospho-D-gluconate + NAD -> NADH + CO2 + D-Ribulose5-phosphate  (cytosol)
   Genes: UYI72794.1
Subsystem: heterolactic fermentation

1. F(1)-ATPase, EC 3.6.3.14, 7.1.2.2
   ADP [cytosol] + Phosphate [cytosol] + 4 H+ [extracellular space] <-> H2O [cytosol] + ATP [cytosol] + 3 H+ [cytosol]
   Genes: UYI76927.1 or UYI76926.1 or UYI76925.1 or (UYI76928.1 and UYI76922.1 and UYI76924.1 and UYI76930.1 and UYI76923.1 and UYI76929.1)
Subsystem: ATP biosynthesis

1. 4-fumarylacetoacetate fumarylhydrolase, EC 3.7.1.2
   Acetoacetate + H+ + Fumarate <-> Fumarylacetoacetate + H2O  (cytosol)
   Genes: UYI73999.1
Subsystem: Tyrosine metabolism

1. alanine racemase, EC 5.1.1.1
   L-Alanine <-> D-Alanine  (cytosol)
   Genes: UYI73736.1
2. D-AlanineD-Alanine ligase (ADP-forming), EC 6.3.2.4
   ATP + 2 D-Alanine -> ADP + Phosphate + H+ + Ala-Ala  (cytosol)
   Genes: UYI74231.1
Subsystem: D-Alanine metabolism

1. D-lactate dehydrogenase, EC 1.1.-.-, 1.1.2.4, 1.1.5.-
   D-Lactate + Ubiquinone-8 -> Pyruvate + Ubiquinol-8  (cytosol)
   Genes: UYI76317.1
Subsystem: superpathway of methylglyoxal degradation

1. dihydronicotinamide adenine dinucleotide-coenzyme Q reductase, EC 1.6.5.2, 1.6.5.3, 1.6.5.9
   NADH + H+ + Ubiquinone-8 -> NAD + Ubiquinol-8  (cytosol)
   Genes: UYI75468.1 or UYI76349.1
2. fumarate reductase complex (i.e. FRD, involved in anaerobic respiration, repressed in aerobic respiration), EC 1.3.5.1, 1.3.99.1
   Succinate + Ubiquinone-8 <-> Fumarate + Ubiquinol-8  (cytosol)
   Genes: UYI75008.1 or UYI75009.1 or UYI75010.1
Subsystem: aerobic respiration I (cytochrome c)

1. D-Ala-D-Ala dipeptidase, EC 3.4.13.22, 3.4.17.14
   Ala-Ala + H2O <-> 2 D-Alanine  (cytosol)
   Genes: UYI75038.1
Subsystem: vancomycin resistance I

1. acetyl-CoA:acetoin O-acetyltransferase, EC 2.3.1.190
   ACTN + NAD + CoA <-> NADH + Acetyl-CoA + H+ + Acetaldehyde  (cytosol)
   Genes: UYI73116.1 or UYI73116.1
Subsystem: acetoin degradation

1. adenosine 3',5'-bisphosphate,sulfite:oxidized-thioredoxin oxidoreductase (3'-phosphoadenosine-5'-phosphosulfate -forming), EC 1.8.4.8
   3-phosphoadenylylsulfate + trdrd -> Adenosine 3-5-bisphosphate + H+ + Sulfite + trdox  (cytosol)
   Genes: UYI75670.1 or UYI76894.1 or UYI73155.1 or UYI73156.1 or UYI76439.1 or UYI73607.1 or UYI76062.1
Subsystem: Sulfur metabolism

1. Hg:NADP+ oxidoreductase, EC 1.16.1.1
   Hg + NADP <-> NADPH + H+ + Hg2+  (cytosol)
   Genes: UYI75294.1 or UYI76344.1
Subsystem: phenylmercury acetate degradation

1. 7,9,7',9'-tetracis-lycopene cis-trans-isomerase, EC 5.2.1.-, 5.2.1.13
   7,9,7',9'-Tetra-cis-lycopene <-> Lycopene  (cytosol)
   Genes: UYI73941.1
Subsystem: Carotenoid biosynthesis

1. 4-Carboxymuconolactone carboxy-lyase, EC 4.1.1.44
   4-Carboxymuconolactone + H+ -> 3-oxoadipate-enol-lactone + CO2  (cytosol)
   Genes: UYI76515.1
Subsystem: Benzoate degradation

1. L-aspartate 1-carboxy-lyase (beta-alanine-forming), EC 4.1.1.11, 4.1.1.15
   L-Aspartate + H+ -> beta-Alanine + CO2  (cytosol)
   Genes: UYI73636.1
2. (R)-Pantoate:beta-alanine ligase (AMP-forming), EC 6.3.2.1
   ATP + beta-Alanine + Pantoate -> PPi + AMP + 2 H+ + PAN  (cytosol)
   Genes: UYI73637.1
Subsystem: beta-Alanine metabolism

1. pyruvic (cytochrome b1) dehydrogenase, EC 1.2.2.2, 1.2.5.1
   H2O + Pyruvate + Ubiquinone-8 -> CO2 + Acetate + Ubiquinol-8  (cytosol)
   Genes: UYI76118.1
Subsystem: pyruvate to cytochrome bo oxidase electron transfer

1. acyl-coenzyme A ligase, EC 6.2.1.3
   ocdca + ATP + CoA -> PPi + AMP + H+ + strcoa  (cytosol)
   Genes: UYI72798.1 or UYI75768.1 or UYI74427.1 or UYI75256.1 or UYI76900.1
2. acyl-coenzyme A ligase, EC 6.2.1.3
   Myristic acid + ATP + CoA -> PPi + AMP + H+ + Myristoyl-CoA  (cytosol)
   Genes: UYI72798.1 or UYI75768.1 or UYI74427.1 or UYI75256.1 or UYI76900.1
Subsystem: long-chain fatty acid activation

1. Glycerol:NAD+ oxidoreductase, EC 1.1.1.-, 1.1.1.1, 1.1.1.21
   NAD + Glycerol <-> NADH + H+ + D-Glyceraldehyde  (cytosol)
   Genes: UYI73494.1
2. ATP:glycerol 3-phosphotransferase, EC 2.7.1.30
   ATP + Glycerol -> ADP + H+ + Glycerol-3-phosphate  (cytosol)
Subsystem: Glycerolipid metabolism

1. AMID5, EC 3.5.1.4
   Acrylamide + H2O -> Acrylate + NH3  (cytosol)
   Genes: UYI72387.1
Subsystem: Styrene degradation

1. UDPglucose:D-glucose-6-phosphate 1-alpha-D-glucosyltransferase, EC 2.4.1.15
   UDP-glucose + D-glucose-6-phosphate <-> UDP + Trehalose 6-phosphate  (cytosol)
   Genes: UYI75539.1
Subsystem: trehalose biosynthesis I

1. acyl-[acyl-carrier-protein] synthetase  (n-C10:0), EC 6.2.1.20
   ATP + Decanoate + ACP -> PPi + AMP + H+ + Decanoyl-ACP  (cytosol)
   Genes: UYI74585.1 or UYI73932.1 or UYI73040.1 or UYI73927.1
Subsystem: 9-decynoate biosynthesis

1. L-alanyl-gamma-glutamate epimerase, EC 5.1.1.-, 5.1.1.20
   L-alanine-D-glutamate <-> L-alanine-L-glutamate  (cytosol)
   Genes: UYI76613.1
Subsystem: muropeptide degradation

1. ATP:Sedoheptulose 7-phosphate 1-phosphotransferase, EC 2.7.1.11
   ATP + Sedoheptulose7-phosphate -> ADP + H+ + Sedoheptulose 1,7-bisphosphate  (cytosol)
   Genes: UYI76387.1 or UYI74588.1 or UYI75941.1
Subsystem: sedoheptulose bisphosphate bypass

1. glycinamide ribonucleotide transformylase, EC 2.1.2.-
   ATP + Formate + GAR -> ADP + Phosphate + H+ + N-Formyl-GAR  (cytosol)
   Genes: UYI77059.1
Subsystem: superpathway of purine nucleotides de novo biosynthesis II

1. D-glucose-6-phosphate:NADP+ 1-oxidoreductase, EC 1.1.1.363, 1.1.1.49
   NADP + D-glucose-6-phosphate <-> NADPH + H+ + 6-phospho-D-glucono-1-5-lactone  (cytosol)
   Genes: UYI72793.1
Subsystem: pentose phosphate pathway (oxidative branch) I

1. Palmitoyl-CoA:L-serine C-palmitoyltransferase (decarboxylating), EC 2.3.1.50
   L-Serine + H+ + Palmitoyl-CoA -> 3-Dehydrosphinganine + CoA + CO2  (cytosol)
   Genes: UYI72383.1
Subsystem: Sphingolipid metabolism

1. thiamin phosphate synthase, EC 2.5.1.3
   (2R,5Z)-4-methyl-5-[2-(phosphonatooxy)ethylidene]-2,5-dihydro-1,3-thiazole-2-carboxylate + 2 H+ + 4-Amino-2-methyl-5-diphosphomethylpyrimidine -> CO2 + PPi + Thiamine phosphate  (cytosol)
   Genes: UYI76884.1
Subsystem: thiamine diphosphate biosynthesis I (E. coli)

1. ATP:[ThiS] adenylyltransferase, EC 2.7.7.73, 2.7.7.M15
   Adenylated-ThiS-Proteins + PPi -> ATP + C-terminal Gly-Gly residue  (cytosol)
   Genes: UYI76880.1
2. thiazole synthase, EC 2.8.1.10
   C-terminal Gly-Gly residue + 2 H2O + H+ + (2R,5Z)-4-methyl-5-[2-(phosphonatooxy)ethylidene]-2,5-dihydro-1,3-thiazole-2-carboxylate -> Iminoglycine + C-terminal Gly-NH-CH(2)-C(O)SH residue + 1-deoxy-D-xylulose5-phosphate  (cytosol)
   Genes: UYI76883.1
Subsystem: thiazole biosynthesis II (aerobic bacteria)

1. L-lysine:8-amino-7-oxononanoate aminotransferase, EC 2.6.1.105
   L-Lysine + 8-Amino-7-oxononanoate <-> Allysine + 7-8-Diaminononanoate  (cytosol)
   Genes: UYI76455.1
Subsystem: biotin biosynthesis II

1. rxn42709_c0, EC 4.1.99.19
   NADPH + S-Adenosyl-L-methionine + L-Tyrosine <-> p-Cresol + NADP + L-Methionine + 5'-Deoxyadenosine + Iminoglycine  (cytosol)
   Genes: UYI76881.1
Subsystem: thiazole biosynthesis I (facultative anaerobic bacteria)

1. pyruvate:NAD+ 2-oxidoreductase (CoA-acetylating), EC 1.2.1.-, 1.2.1.M10, 1.2.4.1
   NAD + CoA + Pyruvate -> NADH + CO2 + Acetyl-CoA  (cytosol)
   Genes: UYI74806.1
Subsystem: pyruvate fermentation to acetate and lactate I

1. rxn43581_c0, EC 1.17.7.3
   Oxidized-flavodoxins + H2O + 1-Hydroxy-2-methyl-2-butenyl 4-diphosphate <-> Reduced-flavodoxins + 2 H+ + 2-C-methyl-D-erythritol2-4-cyclodiphosphate  (cytosol)
   Genes: UYI75437.1
Subsystem: methylerythritol phosphate pathway I

1. UDP-2-acetamido-2,6-dideoxy-beta-L-talose 2-epimerase, EC 5.1.3.28
   UDP-2-acetamido-2,6-dideoxy-beta-L-talose <-> UDP-2-acetamido-2,6-dideoxy-L-galactose(2-)  (cytosol)
   Genes: UYI76764.1
Subsystem: UDP-N-acetyl-beta-L-fucosamine biosynthesis

1. RXN0-5298, EC 5.1.3.-, 5.1.3.29
   6-deoxy-alpha-L-galactopyranose <-> 6-deoxy-beta-L-galactopyranose  (cytosol)
   Genes: UYI76639.1
Subsystem: superpathway of fucose and rhamnose degradation

1. octanoyl:GcvH transferase, EC 2.3.1.181
   Gcv-H + Octanoyl-ACP <-> N(6)-octanoyl-L-lysine residue + H+ + ACP  (cytosol)
   Genes: UYI72632.1
Subsystem: lipoate biosynthesis and incorporation III (Bacillus)

1. maltodextrin phosphorylase, EC 2.4.1.1
   Phosphate + Maltotetraose -> Glucose-1-phosphate + Amylotriose  (cytosol)
   Genes: UYI76627.1 or UYI76389.1
Subsystem: glycogen degradation I

1. RXN-8243
   H2O2 + 2-Oxo-6-aminocaproate -> 5-Aminopentanoate + H2O + CO2  (cytosol)
Subsystem: L-lysine degradation VII

1. heptosyltransferase I (LPS core synthesis), EC 2.4.-.-
   kdo2-lipid a + ADP-L-glycero-D-manno-heptose + 3 H+ -> heptosyl-kdo2-lipidA + ADP  (cytosol)
2. heptosyltransferase II (LPS core synthesis), EC 2.-.-.-
   ADP-L-glycero-D-manno-heptose + heptosyl-kdo2-lipidA -> ADP + heptosyl-heptosyl-kdo2-lipidA  (cytosol)
Subsystem: Lipid A-core biosynthesis (E. coli K-12)

1. pyridoxal 5'-phosphate synthase (glutamine hydrolyzing), EC 4.3.3.6
   L-Glutamine + ribose-5-phosphate + Glyceraldehyde3-phosphate -> 3 H2O + Phosphate + Pyridoxal phosphate + L-Glutamate + H+  (cytosol)
Subsystem: pyridoxal 5'-phosphate biosynthesis II

1. N-formimidoyl-L-glutamate iminohydrolase, EC 3.5.3.13
   H2O + N-Formimino-L-glutamate -> N-formyl-L-glutamate + NH3  (cytosol)
2. beta-citryl-L-glutamate hydrolase, EC 3.5.1.68
   H2O + N-formyl-L-glutamate -> L-Glutamate + Formate  (cytosol)
Subsystem: L-histidine degradation II

1. rxn45106_c0, EC 2.6.1.58
   Pyruvate + L-Histidine -> L-Alanine  (cytosol)
Subsystem: L-histidine degradation V

1. phosphate:oxaloacetate carboxy-lyase (phosphorylating), EC 4.1.1.31
   Phosphate + Oxaloacetate -> Phosphoenolpyruvate + H2CO3  (cytosol)
Subsystem: mixed acid fermentation

1. rxn41492_c0
   Dehydroalanine -> 2-iminiopropanoate  (cytosol)
2. rxn44493_c0
   H2O + 2-iminiopropanoate -> NH3 + Pyruvate  (cytosol)
Subsystem: L-methionine biosynthesis I

1. rxn47875_c0
   L-Cysteine -> H+ + H2S + Dehydroalanine  (cytosol)
Subsystem: L-cysteine degradation II